Transport, periplasmatic in Escherichia coli P0305260 3 (part 2 of 5)
Subsystem of AGORA2 Escherichia coli P0305260 3, a genome-scale metabolic model of Escherichia coli P0305260 3, version 2.01. It holds 1144 reactions.

214. AM1c-glucuronide (cyclosporine) diffusion extracellular to periplasm
   AM1c-glucuronide (cyclosporine) [extracellular space] <-> AM1c-glucuronide (cyclosporine) [periplasm]

215. Glucuronate transport in via proton symport AM1c-glucuronide (cyclosporine), periplasmatic
   AM1c-glucuronide (cyclosporine) [periplasm] + H+ [periplasm] -> AM1c-glucuronide (cyclosporine) [cytosol] + H+ [cytosol]

216. N-(4-Hydroxyphenyl)Propanamide Glucuronide (AM5 Glucuronide) diffusion extracellular to periplasm
   N-(4-Hydroxyphenyl)Propanamide Glucuronide (AM5 Glucuronide) [extracellular space] <-> N-(4-Hydroxyphenyl)Propanamide Glucuronide (AM5 Glucuronide) [periplasm]

217. Glucuronate transport in via proton symport N-(4-Hydroxyphenyl)Propanamide Glucuronide (AM5 Glucuronide), periplasmatic
   N-(4-Hydroxyphenyl)Propanamide Glucuronide (AM5 Glucuronide) [periplasm] + H+ [periplasm] -> N-(4-Hydroxyphenyl)Propanamide Glucuronide (AM5 Glucuronide) [cytosol] + H+ [cytosol]

218. beta-glucuronidase reaction product export N-(4-Hydroxyphenyl)Propanamide (AM5), periplasmatic
   N-(4-Hydroxyphenyl)Propanamide (AM5) [cytosol] -> N-(4-Hydroxyphenyl)Propanamide (AM5) [periplasm]

219. N-(4-Hydroxyphenyl)Propanamide (AM5) diffusion extracellular to periplasm
   N-(4-Hydroxyphenyl)Propanamide (AM5) [extracellular space] <-> N-(4-Hydroxyphenyl)Propanamide (AM5) [periplasm]

220. Desmethylnoralfentanil Glucuronide (AM6 Glucuronide) diffusion extracellular to periplasm
   Desmethylnoralfentanil Glucuronide (AM6 Glucuronide) [extracellular space] <-> Desmethylnoralfentanil Glucuronide (AM6 Glucuronide) [periplasm]

221. Glucuronate transport in via proton symport Desmethylnoralfentanil Glucuronide (AM6 Glucuronide), periplasmatic
   Desmethylnoralfentanil Glucuronide (AM6 Glucuronide) [periplasm] + H+ [periplasm] -> Desmethylnoralfentanil Glucuronide (AM6 Glucuronide) [cytosol] + H+ [cytosol]

222. beta-glucuronidase reaction product export Desmethylnoralfentanil (AM6), periplasmatic
   Desmethylnoralfentanil (AM6) [cytosol] -> Desmethylnoralfentanil (AM6) [periplasm]

223. Desmethylnoralfentanil (AM6) diffusion extracellular to periplasm
   Desmethylnoralfentanil (AM6) [extracellular space] <-> Desmethylnoralfentanil (AM6) [periplasm]

224. Carboxylamiodarone Glucuronide (M19) diffusion extracellular to periplasm
   Carboxylamiodarone Glucuronide (M19) [extracellular space] <-> Carboxylamiodarone Glucuronide (M19) [periplasm]

225. Glucuronate transport in via proton symport Carboxylamiodarone Glucuronide (M19), periplasmatic
   Carboxylamiodarone Glucuronide (M19) [periplasm] + H+ [periplasm] -> Carboxylamiodarone Glucuronide (M19) [cytosol] + H+ [cytosol]

226. beta-glucuronidase reaction product export Carboxylamiodarone (M12), periplasmatic
   Carboxylamiodarone (M12) [cytosol] -> Carboxylamiodarone (M12) [periplasm]

227. Carboxylamiodarone (M12) diffusion extracellular to periplasm
   Carboxylamiodarone (M12) [extracellular space] <-> Carboxylamiodarone (M12) [periplasm]

228. Amiodarone Glucuronide (M16) diffusion extracellular to periplasm
   Amiodarone Glucuronide (M16) [extracellular space] <-> Amiodarone Glucuronide (M16) [periplasm]

229. Glucuronate transport in via proton symport Amiodarone Glucuronide (M16), periplasmatic
   Amiodarone Glucuronide (M16) [periplasm] + H+ [periplasm] -> Amiodarone Glucuronide (M16) [cytosol] + H+ [cytosol]

230. beta-glucuronidase reaction product export Amiodarone, periplasmatic
   Amiodarone [cytosol] -> Amiodarone [periplasm]

231. Amiodarone diffusion extracellular to periplasm
   Amiodarone [extracellular space] <-> Amiodarone [periplasm]

232. Amantadine M6 Glucuronide diffusion extracellular to periplasm
   Amantadine M6 Glucuronide [extracellular space] <-> Amantadine M6 Glucuronide [periplasm]

233. Glucuronate transport in via proton symport Amantadine M6 Glucuronide, periplasmatic
   Amantadine M6 Glucuronide [periplasm] + H+ [periplasm] -> Amantadine M6 Glucuronide [cytosol] + H+ [cytosol]

234. beta-glucuronidase reaction product export Oxidation Product Of M3 M6, periplasmatic
   Oxidation Product Of M3 M6 [cytosol] -> Oxidation Product Of M3 M6 [periplasm]

235. Oxidation Product Of M3 M6 diffusion extracellular to periplasm
   Oxidation Product Of M3 M6 [extracellular space] <-> Oxidation Product Of M3 M6 [periplasm]

236. 4-Aminobenzoylglycine Glucuronide diffusion extracellular to periplasm
   4-Aminobenzoylglycine Glucuronide [extracellular space] <-> 4-Aminobenzoylglycine Glucuronide [periplasm]

237. Glucuronate transport in via proton symport 4-Aminobenzoylglycine Glucuronide, periplasmatic
   4-Aminobenzoylglycine Glucuronide [periplasm] + H+ [periplasm] -> 4-Aminobenzoylglycine Glucuronide [cytosol] + H+ [cytosol]

238. beta-glucuronidase reaction product export 4-Aminobenzoylglycine, periplasmatic
   4-Aminobenzoylglycine [cytosol] -> 4-Aminobenzoylglycine [periplasm]

239. 4-Aminobenzoylglycine diffusion extracellular to periplasm
   4-Aminobenzoylglycine [extracellular space] <-> 4-Aminobenzoylglycine [periplasm]

240. 7-Amino Nitrozepam diffusion extracellular to periplasm
   7-Amino Nitrozepam [extracellular space] <-> 7-Amino Nitrozepam [periplasm]

241. L-arabinose diffusion extracellular to periplasm
   L-arabinose [extracellular space] <-> L-arabinose [periplasm]

242. L-arabinose transport via ABC system, periplasmatic, EC 3.6.3.17
   L-arabinose [periplasm] + ATP [cytosol] + H2O [cytosol] -> ADP [cytosol] + L-arabinose [cytosol] + H+ [cytosol] + phosphate [cytosol]

243. Arbutin diffusion extracellular to periplasm
   Arbutin [extracellular space] <-> Arbutin [periplasm]

244. arbutin transport via PEP:Pyr PTS, periplasmatic
   Arbutin [periplasm] + Phosphoenolpyruvate [cytosol] -> Arbutin 6-phosphate [cytosol] + Pyruvate [cytosol]

245. L-arginine diffusion extracellular to periplasm
   L-arginine [extracellular space] <-> L-arginine [periplasm]

246. Y+Lat2 Utilized Transport, periplasmatic
   L-arginine [periplasm] + Ornithine [cytosol] <-> L-arginine [cytosol] + Ornithine [periplasm]

247. ornithine transport via ABC system, periplasmatic, EC 3.6.3.21
   ATP [cytosol] + H2O [cytosol] + Ornithine [periplasm] -> ADP [cytosol] + H+ [cytosol] + Ornithine [cytosol] + phosphate [cytosol]

248. putrescine/ornithine antiporter, periplasmatic
   Ornithine [cytosol] + Putrescine [periplasm] <-> Ornithine [periplasm] + Putrescine [cytosol]

249. Ornithine diffusion extracellular to periplasm
   Ornithine [extracellular space] <-> Ornithine [periplasm]

250. putrescine excretion (cytosol to extracellular), periplasmatic
   Putrescine [cytosol] -> Putrescine [periplasm]

251. Putrescine-ABC transport, periplasmatic, EC 3.6.3.31
   ATP [cytosol] + H2O [cytosol] + Putrescine [periplasm] -> ADP [cytosol] + H+ [cytosol] + phosphate [cytosol] + Putrescine [cytosol]

252. putrescine transport in via proton symport, periplasmatic
   H+ [periplasm] + Putrescine [periplasm] -> H+ [cytosol] + Putrescine [cytosol]

253. Putrescine diffusion extracellular to periplasm
   Putrescine [extracellular space] <-> Putrescine [periplasm]

254. L-asparagine diffusion extracellular to periplasm
   L-asparagine [extracellular space] <-> L-asparagine [periplasm]

255. L-asparagine reversible transport via proton symport, periplasmatic
   L-asparagine [periplasm] + H+ [periplasm] <-> L-asparagine [cytosol] + H+ [cytosol]

256. arsenite diffusion extracellular to periplasm
   arsenite [extracellular space] <-> arsenite [periplasm]

257. arsenite transport via diffusion, periplasmatic
   arsenite [periplasm] <-> arsenite [cytosol]

258. arsenate diffusion extracellular to periplasm
   arsenate [extracellular space] <-> arsenate [periplasm]

259. Arsenate transport via permease, periplasmatic
   arsenate [periplasm] <-> arsenate [cytosol]

260. L-aspartate diffusion extracellular to periplasm
   L-aspartate [extracellular space] <-> L-aspartate [periplasm]

261. L-aspartate transport via ABC system, periplasmatic, EC 3.6.3.21
   L-aspartate [periplasm] + ATP [cytosol] + H2O [cytosol] -> ADP [cytosol] + L-aspartate [cytosol] + H+ [cytosol] + phosphate [cytosol]

262. Aspartate transport via proton symport (2 H) irreversible, periplasmatic
   L-aspartate [periplasm] + 2 H+ [periplasm] -> L-aspartate [cytosol] + 2 H+ [cytosol]

263. L-asparate transport via proton symport (3 H), periplasmatic
   L-aspartate [periplasm] + 3 H+ [periplasm] -> L-aspartate [cytosol] + 3 H+ [cytosol]

264. beta-glucuronidase reaction product export atorvastatin-acid, periplasmatic
   atorvastatin-acid [cytosol] -> atorvastatin-acid [periplasm]

265. atorvastatin-acid diffusion extracellular to periplasm
   atorvastatin-acid [extracellular space] <-> atorvastatin-acid [periplasm]

266. atorvastatin-acyl-glucuronide / G2 diffusion extracellular to periplasm
   atorvastatin-acyl-glucuronide / G2 [extracellular space] <-> atorvastatin-acyl-glucuronide / G2 [periplasm]

267. Glucuronate transport in via proton symport atorvastatin-acyl-glucuronide / G2, periplasmatic
   atorvastatin-acyl-glucuronide / G2 [periplasm] + H+ [periplasm] -> atorvastatin-acyl-glucuronide / G2 [cytosol] + H+ [cytosol]

268. atorvastatin-ether-glucuronide -G1 diffusion extracellular to periplasm
   atorvastatin-ether-glucuronide -G1 [extracellular space] <-> atorvastatin-ether-glucuronide -G1 [periplasm]

269. Glucuronate transport in via proton symport atorvastatin-ether-glucuronide -G1, periplasmatic
   atorvastatin-ether-glucuronide -G1 [periplasm] + H+ [periplasm] -> atorvastatin-ether-glucuronide -G1 [cytosol] + H+ [cytosol]

270. atorvastatin-lactone-ether-glucuronide / G3 diffusion extracellular to periplasm
   atorvastatin-lactone-ether-glucuronide / G3 [extracellular space] <-> atorvastatin-lactone-ether-glucuronide / G3 [periplasm]

271. Glucuronate transport in via proton symport atorvastatin-lactone-ether-glucuronide / G3, periplasmatic
   atorvastatin-lactone-ether-glucuronide / G3 [periplasm] + H+ [periplasm] -> atorvastatin-lactone-ether-glucuronide / G3 [cytosol] + H+ [cytosol]

272. beta-glucuronidase reaction product export atorvastatin-lactone, periplasmatic
   atorvastatin-lactone [cytosol] -> atorvastatin-lactone [periplasm]

273. atorvastatin-lactone diffusion extracellular to periplasm
   atorvastatin-lactone [extracellular space] <-> atorvastatin-lactone [periplasm]

274. Bis-(P-Hydroxy-Phenyl)-Pyridyl-2-Methane Glucuronide diffusion extracellular to periplasm
   Bis-(P-Hydroxy-Phenyl)-Pyridyl-2-Methane Glucuronide [extracellular space] <-> Bis-(P-Hydroxy-Phenyl)-Pyridyl-2-Methane Glucuronide [periplasm]

275. Glucuronate transport in via proton symport Bis-(P-Hydroxy-Phenyl)-Pyridyl-2-Methane Glucuronide, periplasmatic
   Bis-(P-Hydroxy-Phenyl)-Pyridyl-2-Methane Glucuronide [periplasm] + H+ [periplasm] -> Bis-(P-Hydroxy-Phenyl)-Pyridyl-2-Methane Glucuronide [cytosol] + H+ [cytosol]

276. beta-glucuronidase reaction product export (Bis-(P-Hydroxyphenyl)-Pyridyl-2-Methane, periplasmatic
   (Bis-(P-Hydroxyphenyl)-Pyridyl-2-Methane [cytosol] -> (Bis-(P-Hydroxyphenyl)-Pyridyl-2-Methane [periplasm]

277. (Bis-(P-Hydroxyphenyl)-Pyridyl-2-Methane diffusion extracellular to periplasm
   (Bis-(P-Hydroxyphenyl)-Pyridyl-2-Methane [extracellular space] <-> (Bis-(P-Hydroxyphenyl)-Pyridyl-2-Methane [periplasm]

278. beta-glucuronidase reaction product export BILR 355, periplasmatic
   BILR 355 [cytosol] -> BILR 355 [periplasm]

279. BILR 355 diffusion extracellular to periplasm
   BILR 355 [extracellular space] <-> BILR 355 [periplasm]

280. BILR M10 diffusion extracellular to periplasm
   BILR M10 [extracellular space] <-> BILR M10 [periplasm]

281. Glucuronate transport in via proton symport BILR M10, periplasmatic
   BILR M10 [periplasm] + H+ [periplasm] -> BILR M10 [cytosol] + H+ [cytosol]

282. BILR M12 diffusion extracellular to periplasm
   BILR M12 [extracellular space] <-> BILR M12 [periplasm]

283. Glucuronate transport in via proton symport BILR M12, periplasmatic
   BILR M12 [periplasm] + H+ [periplasm] -> BILR M12 [cytosol] + H+ [cytosol]

284. beta-glucuronidase reaction product export BILR M14, periplasmatic
   BILR M14 [cytosol] -> BILR M14 [periplasm]

285. BILR M14 diffusion extracellular to periplasm
   BILR M14 [extracellular space] <-> BILR M14 [periplasm]

286. BILR M15 diffusion extracellular to periplasm
   BILR M15 [extracellular space] <-> BILR M15 [periplasm]

287. Glucuronate transport in via proton symport BILR M15, periplasmatic
   BILR M15 [periplasm] + H+ [periplasm] -> BILR M15 [cytosol] + H+ [cytosol]

288. BILR M16 diffusion extracellular to periplasm
   BILR M16 [extracellular space] <-> BILR M16 [periplasm]

289. Glucuronate transport in via proton symport BILR M16, periplasmatic
   BILR M16 [periplasm] + H+ [periplasm] -> BILR M16 [cytosol] + H+ [cytosol]

290. beta-glucuronidase reaction product export BILR M7, periplasmatic
   BILR M7 [cytosol] -> BILR M7 [periplasm]

291. BILR M7 diffusion extracellular to periplasm
   BILR M7 [extracellular space] <-> BILR M7 [periplasm]

292. Bosentan Glucuronide diffusion extracellular to periplasm
   Bosentan Glucuronide [extracellular space] <-> Bosentan Glucuronide [periplasm]

293. Glucuronate transport in via proton symport Bosentan Glucuronide, periplasmatic
   Bosentan Glucuronide [periplasm] + H+ [periplasm] -> Bosentan Glucuronide [cytosol] + H+ [cytosol]

294. beta-glucuronidase reaction product export Bosentan, periplasmatic
   Bosentan [cytosol] -> Bosentan [periplasm]

295. Bosentan diffusion extracellular to periplasm
   Bosentan [extracellular space] <-> Bosentan [periplasm]

296. Biotin diffusion extracellular to periplasm
   Biotin [extracellular space] <-> Biotin [periplasm]

297. Biotin uptake via permease (reversible), periplasmatic
   Biotin [periplasm] <-> Biotin [cytosol]

298. butanesulfonate diffusion extracellular to periplasm
   butanesulfonate [extracellular space] <-> butanesulfonate [periplasm]

299. butanesulfonate transport via ABC system, periplasmatic
   ATP [cytosol] + butanesulfonate [periplasm] + H2O [cytosol] -> ADP [cytosol] + butanesulfonate [cytosol] + H+ [cytosol] + phosphate [cytosol]

300. butyrate diffusion extracellular to periplasm
   Butyrate [extracellular space] <-> Butyrate [periplasm]

301. Butyrate Transport via Proton Symport, Reversible, periplasmatic
   Butyrate [periplasm] + H+ [periplasm] <-> Butyrate [cytosol] + H+ [cytosol]

302. Benzamide transport via proton symport, periplasm
   Benzamide [periplasm] + H+ [periplasm] <-> Benzamide [cytosol] + H+ [cytosol]

303. Benzoic Acid Glucuronide diffusion extracellular to periplasm
   Benzoic Acid Glucuronide [extracellular space] <-> Benzoic Acid Glucuronide [periplasm]

304. Glucuronate transport in via proton symport Benzoic Acid Glucuronide, periplasmatic
   Benzoic Acid Glucuronide [periplasm] + H+ [periplasm] -> Benzoic Acid Glucuronide [cytosol] + H+ [cytosol]

305. beta-glucuronidase reaction product export Benzoate, periplasmatic
   benzoate [cytosol] -> benzoate [periplasm]

306. benzoate diffusion extracellular to periplasm
   benzoate [extracellular space] <-> benzoate [periplasm]

307. chenodeoxycholate diffusion extracellular to periplasm
   chenodeoxycholate [extracellular space] <-> chenodeoxycholate [periplasm]

308. Bile acid transport, chenodeoxycholate, periplasmatic
   chenodeoxycholate [periplasm] + H+ [periplasm] <-> chenodeoxycholate [cytosol] + H+ [cytosol]

309. calcium(2+) diffusion extracellular to periplasm, EC 3.6.3.8
   calcium(2+) [extracellular space] <-> calcium(2+) [periplasm]

310. Calcium transport via proton antiport, irreversible, periplasmatic
   calcium(2+) [periplasm] + H+ [cytosol] -> calcium(2+) [cytosol] + H+ [periplasm]

311. S-carboxy ibuprofen glucuronide diffusion extracellular to periplasm
   S-carboxy ibuprofen glucuronide [extracellular space] <-> S-carboxy ibuprofen glucuronide [periplasm]

312. Glucuronate transport in via proton symport (in),S-carboxy ibuprofen glucuronide, periplasmatic
   S-carboxy ibuprofen glucuronide [periplasm] + H+ [periplasm] -> S-carboxy ibuprofen glucuronide [cytosol] + H+ [cytosol]

313. beta-glucuronidase reaction product export,S-carboxy ibuprofen, periplasmatic
   S-carboxy ibuprofen [cytosol] -> S-carboxy ibuprofen [periplasm]

314. S-carboxy ibuprofen diffusion extracellular to periplasm
   S-carboxy ibuprofen [extracellular space] <-> S-carboxy ibuprofen [periplasm]

315. Cob(I)alamin diffusion extracellular to periplasm
   Cob(I)alamin [extracellular space] <-> Cob(I)alamin [periplasm]

316. Cob(1)alamin transport via ABC system, periplasmatic, EC 3.6.3.33
   ATP [cytosol] + Cob(I)alamin [periplasm] + H2O [cytosol] -> ADP [cytosol] + Cob(I)alamin [cytosol] + H+ [cytosol] + phosphate [cytosol]

317. Cobalamin secretion, periplasmatic
   Cob(I)alamin [cytosol] -> Cob(I)alamin [periplasm]

318. Cob(II)alamin diffusion extracellular to periplasm
   Cob(II)alamin [extracellular space] <-> Cob(II)alamin [periplasm]

319. Cob(II)alamin transport via ABC system, periplasmatic
   ATP [cytosol] + Cob(II)alamin [periplasm] + H2O [cytosol] -> ADP [cytosol] + Cob(II)alamin [cytosol] + H+ [cytosol] + phosphate [cytosol]

320. Carbamazepine Glucuronide diffusion extracellular to periplasm
   Carbamazepine Glucuronide [extracellular space] <-> Carbamazepine Glucuronide [periplasm]

321. Glucuronate transport in via proton symport Carbamazepine Glucuronide, periplasmatic
   Carbamazepine Glucuronide [periplasm] + H+ [periplasm] -> Carbamazepine Glucuronide [cytosol] + H+ [cytosol]

322. beta-glucuronidase reaction product export Carbamazepine, periplasmatic
   Carbamazepine [cytosol] -> Carbamazepine [periplasm]

323. Carbamazepine diffusion extracellular to periplasm
   Carbamazepine [extracellular space] <-> Carbamazepine [periplasm]

324. cadmium transport out via ABC system, periplasmatic
   ATP [cytosol] + Cadmium [cytosol] + H2O [cytosol] -> ADP [cytosol] + Cadmium [periplasm] + H+ [cytosol] + phosphate [cytosol]

325. Cadmium diffusion extracellular to periplasm
   Cadmium [extracellular space] <-> Cadmium [periplasm]

326. CD6168 Glucuronide diffusion extracellular to periplasm
   CD6168 Glucuronide [extracellular space] <-> CD6168 Glucuronide [periplasm]

327. Glucuronate transport in via proton symport CD6168 Glucuronide, periplasmatic
   CD6168 Glucuronide [periplasm] + H+ [periplasm] -> CD6168 Glucuronide [cytosol] + H+ [cytosol]

328. beta-glucuronidase reaction product export CD6168, periplasmatic
   CD6168 [cytosol] -> CD6168 [periplasm]

329. CD6168 diffusion extracellular to periplasm
   CD6168 [extracellular space] <-> CD6168 [periplasm]

330. L-cysteinylglycine diffusion extracellular to periplasm
   L-cysteinylglycine [extracellular space] <-> L-cysteinylglycine [periplasm]

331. L-cysteinylglycine transport via ABC system, periplasmatic
   ATP [cytosol] + L-cysteinylglycine [periplasm] + H2O [cytosol] -> ADP [cytosol] + L-cysteinylglycine [cytosol] + H+ [cytosol] + phosphate [cytosol]

332. Chloramphenicol 3-Glucuronide diffusion extracellular to periplasm
   Chloramphenicol 3-Glucuronide [extracellular space] <-> Chloramphenicol 3-Glucuronide [periplasm]

333. Glucuronate transport in via proton symport Chloramphenicol 3-Glucuronide, periplasmatic
   Chloramphenicol 3-Glucuronide [periplasm] + H+ [periplasm] -> Chloramphenicol 3-Glucuronide [cytosol] + H+ [cytosol]

334. beta-glucuronidase reaction product export Chloramphenicol, periplasmatic
   Chloramphenicol [cytosol] -> Chloramphenicol [periplasm]

335. Chloramphenicol diffusion extracellular to periplasm
   Chloramphenicol [extracellular space] <-> Chloramphenicol [periplasm]

336. Cholate diffusion extracellular to periplasm
   Cholate [extracellular space] <-> Cholate [periplasm]

337. Bile acid transport, cholate, periplasmatic
   Cholate [periplasm] + H+ [periplasm] <-> Cholate [cytosol] + H+ [cytosol]

338. Choline diffusion extracellular to periplasm
   Choline [extracellular space] <-> Choline [periplasm]

339. choline transport via proton symport, reversible, periplasmatic
   Choline [periplasm] + H+ [periplasm] <-> Choline [cytosol] + H+ [cytosol]

340. Citrate diffusion extracellular to periplasm
   Citrate [extracellular space] <-> Citrate [periplasm]

341. Citrate transport via succinate antiport, periplasmatic
   Citrate [periplasm] + Succinate [cytosol] <-> Citrate [cytosol] + Succinate [periplasm]

342. succinate transport via proton symport (2 H), periplasmatic
   2 H+ [periplasm] + Succinate [periplasm] -> 2 H+ [cytosol] + Succinate [cytosol]

343. Succinate transport via diffusion, periplasmatic
   Succinate [cytosol] <-> Succinate [periplasm]

344. Succintate transport via proton symport (3 H), periplasmatic
   3 H+ [periplasm] + Succinate [periplasm] -> 3 H+ [cytosol] + Succinate [cytosol]

345. Succinate diffusion extracellular to periplasm
   Succinate [extracellular space] <-> Succinate [periplasm]

346. Carboxycelecoxib Glucuronide diffusion extracellular to periplasm
   Carboxycelecoxib Glucuronide [extracellular space] <-> Carboxycelecoxib Glucuronide [periplasm]

347. Glucuronate transport in via proton symport Carboxycelecoxib Glucuronide, periplasmatic
   Carboxycelecoxib Glucuronide [periplasm] + H+ [periplasm] -> Carboxycelecoxib Glucuronide [cytosol] + H+ [cytosol]

348. beta-glucuronidase reaction product export Carboxycelecoxib, periplasmatic
   Carboxycelecoxib [cytosol] -> Carboxycelecoxib [periplasm]

349. Carboxycelecoxib diffusion extracellular to periplasm
   Carboxycelecoxib [extracellular space] <-> Carboxycelecoxib [periplasm]

350. Celecoxib Glucuronide diffusion extracellular to periplasm
   Celecoxib Glucuronide [extracellular space] <-> Celecoxib Glucuronide [periplasm]

351. Glucuronate transport in via proton symport Celecoxib Glucuronide, periplasmatic
   Celecoxib Glucuronide [periplasm] + H+ [periplasm] -> Celecoxib Glucuronide [cytosol] + H+ [cytosol]

352. beta-glucuronidase reaction product export Celecoxib, periplasmatic
   Celecoxib [cytosol] -> Celecoxib [periplasm]

353. Celecoxib diffusion extracellular to periplasm
   Celecoxib [extracellular space] <-> Celecoxib [periplasm]

354. beta-glucuronidase reaction product export Clopidogrel Carboxylic Acid, periplasmatic
   Clopidogrel Carboxylic Acid [cytosol] -> Clopidogrel Carboxylic Acid [periplasm]

355. Clopidogrel Carboxylic Acid diffusion extracellular to periplasm
   Clopidogrel Carboxylic Acid [extracellular space] <-> Clopidogrel Carboxylic Acid [periplasm]

356. Clopidogrel Acyl-Beta-D-Glucuronide diffusion extracellular to periplasm
   Clopidogrel Acyl-Beta-D-Glucuronide [extracellular space] <-> Clopidogrel Acyl-Beta-D-Glucuronide [periplasm]

357. Glucuronate transport in via proton symport Clopidogrel Acyl-Beta-D-Glucuronide, periplasmatic
   Clopidogrel Acyl-Beta-D-Glucuronide [periplasm] + H+ [periplasm] -> Clopidogrel Acyl-Beta-D-Glucuronide [cytosol] + H+ [cytosol]

358. Chloride diffusion extracellular to periplasm
   Chloride [extracellular space] <-> Chloride [periplasm]

359. Major Facilitator(MFS) TCDB:2.A.1.14.6, periplasmatic
   Chloride [periplasm] <-> Chloride [cytosol]

360. carbon dioxide diffusion extracellular to periplasm
   CO2 [extracellular space] <-> CO2 [periplasm]

361. CO2 Transporter via Diffusion, periplasmatic
   CO2 [periplasm] <-> CO2 [cytosol]

362. Co2+ diffusion extracellular to periplasm
   Co2+ [extracellular space] <-> Co2+ [periplasm]

363. cobalt transport in/out via permease (no H+), periplasmatic
   Co2+ [cytosol] <-> Co2+ [periplasm]

364. L-Carnitine diffusion extracellular to periplasm
   L-Carnitine [extracellular space] <-> L-Carnitine [periplasm]

365. Carnitine/butyrobetaine antiporter, periplasmatic
   L-Carnitine [periplasm] + gamma-butyrobetaine [cytosol] <-> L-Carnitine [cytosol] + gamma-butyrobetaine [periplasm]

366. gamma-butyrobetaine diffusion extracellular to periplasm
   gamma-butyrobetaine [extracellular space] <-> gamma-butyrobetaine [periplasm]

367. beta-glucuronidase reaction product export cerivastatin-M1, periplasmatic
   cerivastatin-M1 [cytosol] -> cerivastatin-M1 [periplasm]

368. cerivastatin-M1 diffusion extracellular to periplasm
   cerivastatin-M1 [extracellular space] <-> cerivastatin-M1 [periplasm]

369. beta-glucuronidase reaction product export cerivastatin-M23, periplasmatic
   cerivastatin-M23 [cytosol] -> cerivastatin-M23 [periplasm]

370. cerivastatin-M23 diffusion extracellular to periplasm
   cerivastatin-M23 [extracellular space] <-> cerivastatin-M23 [periplasm]

371. cytosine diffusion extracellular to periplasm
   cytosine [extracellular space] <-> cytosine [periplasm]

372. cytosine transport in via proton symport, periplasmatic
   cytosine [periplasm] + H+ [periplasm] -> cytosine [cytosol] + H+ [cytosol]

373. crotonobetaine diffusion extracellular to periplasm
   crotonobetaine [extracellular space] <-> crotonobetaine [periplasm]

374. Crotonobetaine transport, periplasmatic
   crotonobetaine [cytosol] -> crotonobetaine [periplasm]

375. Cu2+ diffusion extracellular to periplasm
   Cu2+ [extracellular space] <-> Cu2+ [periplasm]

376. Copper transport via ABC system, periplasmatic
   ATP [cytosol] + Cu2+ [periplasm] + H2O [cytosol] -> ADP [cytosol] + Cu2+ [cytosol] + H+ [cytosol] + phosphate [cytosol]

377. Copper export via ATPase, periplasmatic
   ATP [cytosol] + Cu2+ [cytosol] + H2O [cytosol] -> ADP [cytosol] + Cu2+ [periplasm] + H+ [cytosol] + phosphate [cytosol]

378. cerivastatin-M1-glucuronide diffusion extracellular to periplasm
   cerivastatin-M1-glucuronide [extracellular space] <-> cerivastatin-M1-glucuronide [periplasm]

379. Glucuronate transport in via proton symport cerivastatin-M1-glucuronide, periplasmatic
   cerivastatin-M1-glucuronide [periplasm] + H+ [periplasm] -> cerivastatin-M1-glucuronide [cytosol] + H+ [cytosol]

380. cerivastatin-M23-glucuronide diffusion extracellular to periplasm
   cerivastatin-M23-glucuronide [extracellular space] <-> cerivastatin-M23-glucuronide [periplasm]

381. Glucuronate transport in via proton symport cerivastatin-M23-glucuronide, periplasmatic
   cerivastatin-M23-glucuronide [periplasm] + H+ [periplasm] -> cerivastatin-M23-glucuronide [cytosol] + H+ [cytosol]

382. Cyanate diffusion extracellular to periplasm
   Cyanate [extracellular space] <-> Cyanate [periplasm]

383. Cyanate transport via proton symport, periplasmatic
   Cyanate [periplasm] + H+ [periplasm] -> Cyanate [cytosol] + H+ [cytosol]

384. Cytidine diffusion extracellular to periplasm
   Cytidine [extracellular space] <-> Cytidine [periplasm]

385. cytidine transport in via proton symport, periplasmatic
   Cytidine [periplasm] + H+ [periplasm] -> Cytidine [cytosol] + H+ [cytosol]

386. Cytidine Transport in via Sodium Symport, periplasmatic
   Cytidine [periplasm] + Sodium [periplasm] -> Cytidine [cytosol] + Sodium [cytosol]

387. Clonazepam diffusion extracellular to periplasm
   Clonazepam [extracellular space] <-> Clonazepam [periplasm]

388. Deaminated Amiodarone Glucuronide (M14) diffusion extracellular to periplasm
   Deaminated Amiodarone Glucuronide (M14) [extracellular space] <-> Deaminated Amiodarone Glucuronide (M14) [periplasm]

389. Glucuronate transport in via proton symport Deaminated Amiodarone Glucuronide (M14), periplasmatic
   Deaminated Amiodarone Glucuronide (M14) [periplasm] + H+ [periplasm] -> Deaminated Amiodarone Glucuronide (M14) [cytosol] + H+ [cytosol]

390. beta-glucuronidase reaction product export Deaminated Amiodarone (M5), periplasmatic
   Deaminated Amiodarone (M5) [cytosol] -> Deaminated Amiodarone (M5) [periplasm]

391. Deaminated Amiodarone (M5) diffusion extracellular to periplasm
   Deaminated Amiodarone (M5) [extracellular space] <-> Deaminated Amiodarone (M5) [periplasm]

392. 2-deoxyadenosine diffusion extracellular to periplasm
   2-deoxyadenosine [extracellular space] <-> 2-deoxyadenosine [periplasm]

393. deoxyadenosine transport in via proton symport reversible, periplasmatic
   2-deoxyadenosine [periplasm] + H+ [periplasm] <-> 2-deoxyadenosine [cytosol] + H+ [cytosol]

394. Diclofenac Acyl Glucuronide diffusion extracellular to periplasm
   Diclofenac Acyl Glucuronide [extracellular space] <-> Diclofenac Acyl Glucuronide [periplasm]

395. Glucuronate transport in via proton symport Diclofenac Acyl Glucuronide, periplasmatic
   Diclofenac Acyl Glucuronide [periplasm] + H+ [periplasm] -> Diclofenac Acyl Glucuronide [cytosol] + H+ [cytosol]

396. beta-glucuronidase reaction product export Diclofenac, periplasmatic
   Diclofenac [cytosol] -> Diclofenac [periplasm]

397. Diclofenac diffusion extracellular to periplasm
   Diclofenac [extracellular space] <-> Diclofenac [periplasm]

398. Deoxycytidine diffusion extracellular to periplasm
   Deoxycytidine [extracellular space] <-> Deoxycytidine [periplasm]

399. deoxycytidine transport in via proton symport reversible, periplasmatic
   Deoxycytidine [periplasm] + H+ [periplasm] <-> Deoxycytidine [cytosol] + H+ [cytosol]

400. Di-N-Desethylamiodarone Glucuronide Conjugate (DDEA_Glc)  diffusion extracellular to periplasm
   Di-N-Desethylamiodarone Glucuronide Conjugate (DDEA_Glc) [extracellular space] <-> Di-N-Desethylamiodarone Glucuronide Conjugate (DDEA_Glc) [periplasm]

401. Glucuronate transport in via proton symport Di-N-Desethylamiodarone Glucuronide Conjugate (DDEA_Glc), periplasmatic
   Di-N-Desethylamiodarone Glucuronide Conjugate (DDEA_Glc) [periplasm] + H+ [periplasm] -> Di-N-Desethylamiodarone Glucuronide Conjugate (DDEA_Glc) [cytosol] + H+ [cytosol]

402. beta-glucuronidase reaction product export Di-N-Desethylamiodarone (DDEA), periplasmatic
   Di-N-Desethylamiodarone (DDEA) [cytosol] -> Di-N-Desethylamiodarone (DDEA) [periplasm]

403. Di-N-Desethylamiodarone (DDEA)  diffusion extracellular to periplasm
   Di-N-Desethylamiodarone (DDEA) [extracellular space] <-> Di-N-Desethylamiodarone (DDEA) [periplasm]

404. Desmethylastemozole Glucuronide diffusion extracellular to periplasm
   Desmethylastemozole Glucuronide [extracellular space] <-> Desmethylastemozole Glucuronide [periplasm]

405. Glucuronate transport in via proton symport Desmethylastemozole Glucuronide, periplasmatic
   Desmethylastemozole Glucuronide [periplasm] + H+ [periplasm] -> Desmethylastemozole Glucuronide [cytosol] + H+ [cytosol]

406. beta-glucuronidase reaction product export Desmethylastemizole, periplasmatic
   Desmethylastemizole [cytosol] -> Desmethylastemizole [periplasm]

407. Desmethylastemizole diffusion extracellular to periplasm
   Desmethylastemizole [extracellular space] <-> Desmethylastemizole [periplasm]

408. Gemcitabine diffusion extracellular to periplasm
   Gemcitabine [extracellular space] <-> Gemcitabine [periplasm]

409. Cytidine Deaminase (Gemcitabine), periplasmatic
   Gemcitabine + H2O + H+ -> 2,2-Difluorodeoxyuridine + Ammonium  (periplasm)

410. 2,2-Difluorodeoxyuridine diffusion extracellular to periplasm
   2,2-Difluorodeoxyuridine [extracellular space] <-> 2,2-Difluorodeoxyuridine [periplasm]

411. Deoxyguanosine diffusion extracellular to periplasm
   Deoxyguanosine [extracellular space] <-> Deoxyguanosine [periplasm]

412. deoxyguanosine transport in via proton symport, periplasmatic
   Deoxyguanosine [periplasm] + H+ [periplasm] -> Deoxyguanosine [cytosol] + H+ [cytosol]

413. 5,6-Dihydro-5-fluorouracil diffusion extracellular to periplasm
   5,6-Dihydro-5-fluorouracil [extracellular space] <-> 5,6-Dihydro-5-fluorouracil [periplasm]

414. 5,6-Dihydro 5-Fluoro Uracil Transport via Faciliated Diffusion, periplasmatic
   5,6-Dihydro-5-fluorouracil [periplasm] <-> 5,6-Dihydro-5-fluorouracil [cytosol]

415. 2,3-dihydroxicinnamic acid diffusion extracellular to periplasm
   2,3-dihydroxicinnamic acid [extracellular space] <-> 2,3-dihydroxicinnamic acid [periplasm]

416. 2,3-dihydroxicinnamic acid transport in via proton symport reversible, periplasmatic
   2,3-dihydroxicinnamic acid [periplasm] + H+ [periplasm] <-> 2,3-dihydroxicinnamic acid [cytosol] + H+ [cytosol]

417. 3-(2,3-Dihydroxyphenyl)propanoate diffusion extracellular to periplasm
   3-(2,3-Dihydroxyphenyl)propanoate [extracellular space] <-> 3-(2,3-Dihydroxyphenyl)propanoate [periplasm]

418. 3-(2,3-Dihydroxyphenyl)propanoate transport in via proton symport reversible, periplasmatic
   3-(2,3-Dihydroxyphenyl)propanoate [periplasm] + H+ [periplasm] <-> 3-(2,3-Dihydroxyphenyl)propanoate [cytosol] + H+ [cytosol]

419. Digoxin 16-Glucuronide diffusion extracellular to periplasm
   Digoxin 16-Glucuronide [extracellular space] <-> Digoxin 16-Glucuronide [periplasm]

420. Glucuronate transport in via proton symport Digoxin 16-Glucuronide, periplasmatic
   Digoxin 16-Glucuronide [periplasm] + H+ [periplasm] -> Digoxin 16-Glucuronide [cytosol] + H+ [cytosol]

421. beta-glucuronidase reaction product export Digoxin, periplasmatic
   Digoxin [cytosol] -> Digoxin [periplasm]

422. Digoxin diffusion extracellular to periplasm
   Digoxin [extracellular space] <-> Digoxin [periplasm]

423. Deoxyinosine diffusion extracellular to periplasm
   Deoxyinosine [extracellular space] <-> Deoxyinosine [periplasm]

424. deoxyinosine transport in via proton symport, periplasmatic
   Deoxyinosine [periplasm] + H+ [periplasm] -> Deoxyinosine [cytosol] + H+ [cytosol]

425. Deleobuvir Glucuronide diffusion extracellular to periplasm
   Deleobuvir Glucuronide [extracellular space] <-> Deleobuvir Glucuronide [periplasm]

426. Glucuronate transport in via proton symport Deleobuvir Glucuronide, periplasmatic
   Deleobuvir Glucuronide [periplasm] + H+ [periplasm] -> Deleobuvir Glucuronide [cytosol] + H+ [cytosol]

427. beta-glucuronidase reaction product export Deleobuvir, periplasmatic
   Deleobuvir [cytosol] -> Deleobuvir [periplasm]

428. Deleobuvir diffusion extracellular to periplasm
   Deleobuvir [extracellular space] <-> Deleobuvir [periplasm]

429. Dimethylamine diffusion extracellular to periplasm
   Dimethylamine [extracellular space] <-> Dimethylamine [periplasm]

430. Dimethylamine transport via proton symport, reversible, periplasmatic
   Dimethylamine [periplasm] + H+ [periplasm] <-> Dimethylamine [cytosol] + H+ [cytosol]

431. Dimethyl sulfoxide diffusion extracellular to periplasm
   Dimethyl sulfoxide [extracellular space] <-> Dimethyl sulfoxide [periplasm]

432. Dimethyl sulfide diffusion extracellular to periplasm
   Dimethyl sulfide [extracellular space] <-> Dimethyl sulfide [periplasm]

433. beta-glucuronidase reaction product export 5-O-Desmethyl Donepezil, periplasmatic
   5-O-Desmethyl Donepezil [cytosol] -> 5-O-Desmethyl Donepezil [periplasm]

434. 5-O-Desmethyl Donepezil diffusion extracellular to periplasm
   5-O-Desmethyl Donepezil [extracellular space] <-> 5-O-Desmethyl Donepezil [periplasm]

435. beta-glucuronidase reaction product export 6-O-Desmethyldonepezil, periplasmatic
   6-O-Desmethyldonepezil [cytosol] -> 6-O-Desmethyldonepezil [periplasm]

436. 6-O-Desmethyldonepezil diffusion extracellular to periplasm
   6-O-Desmethyldonepezil [extracellular space] <-> 6-O-Desmethyldonepezil [periplasm]

437. Donepezil Metabolite M11 diffusion extracellular to periplasm
   Donepezil Metabolite M11 [extracellular space] <-> Donepezil Metabolite M11 [periplasm]

438. Glucuronate transport in via proton symport Donepezil Metabolite M11, periplasmatic
   Donepezil Metabolite M11 [periplasm] + H+ [periplasm] -> Donepezil Metabolite M11 [cytosol] + H+ [cytosol]

439. Donepezil Metabolite M12 diffusion extracellular to periplasm
   Donepezil Metabolite M12 [extracellular space] <-> Donepezil Metabolite M12 [periplasm]

440. Glucuronate transport in via proton symport Donepezil Metabolite M12, periplasmatic
   Donepezil Metabolite M12 [periplasm] + H+ [periplasm] -> Donepezil Metabolite M12 [cytosol] + H+ [cytosol]

441. Donepezil Metabolite M13 diffusion extracellular to periplasm
   Donepezil Metabolite M13 [extracellular space] <-> Donepezil Metabolite M13 [periplasm]

442. Glucuronate transport in via proton symport Donepezil Metabolite M13, periplasmatic
   Donepezil Metabolite M13 [periplasm] + H+ [periplasm] -> Donepezil Metabolite M13 [cytosol] + H+ [cytosol]

443. Donepezil Metabolite M14 diffusion extracellular to periplasm
   Donepezil Metabolite M14 [extracellular space] <-> Donepezil Metabolite M14 [periplasm]

444. Glucuronate transport in via proton symport Donepezil Metabolite M14, periplasmatic
   Donepezil Metabolite M14 [periplasm] + H+ [periplasm] -> Donepezil Metabolite M14 [cytosol] + H+ [cytosol]

445. beta-glucuronidase reaction product export Donepezil Metabolite M9, periplasmatic
   Donepezil Metabolite M9 [cytosol] -> Donepezil Metabolite M9 [periplasm]

446. Donepezil Metabolite M9 diffusion extracellular to periplasm
   Donepezil Metabolite M9 [extracellular space] <-> Donepezil Metabolite M9 [periplasm]

447. Etravarine Dihydroxylated Glucuronide diffusion extracellular to periplasm
   Etravarine Dihydroxylated Glucuronide [extracellular space] <-> Etravarine Dihydroxylated Glucuronide [periplasm]

448. Glucuronate transport in via proton symport Etravarine Dihydroxylated Glucuronide, periplasmatic
   Etravarine Dihydroxylated Glucuronide [periplasm] + H+ [periplasm] -> Etravarine Dihydroxylated Glucuronide [cytosol] + H+ [cytosol]

449. beta-glucuronidase reaction product export Etravarine Dihydroxylated (M4  M5  M6), periplasmatic
   Etravarine Dihydroxylated (M4, M5, M6) [cytosol] -> Etravarine Dihydroxylated (M4, M5, M6) [periplasm]

450. Etravarine Dihydroxylated (M4, M5, M6) diffusion extracellular to periplasm
   Etravarine Dihydroxylated (M4, M5, M6) [extracellular space] <-> Etravarine Dihydroxylated (M4, M5, M6) [periplasm]